Path2Models BMID000000141448: Isoquinoline alkaloid biosynthesis
Organism: Staphylococcus aureus subsp. aureus MSHR1132
2 reactions and 2 genes.
The model assigns no subsystems; reactions are grouped by the KEGG pathway of their KEGG reaction, so a group may be only a fragment of its pathway. Arrows are two-way because the pipeline did not curate directions.

1. L-tyrosine:2-oxoglutarate aminotransferase (MNXR32524_i), EC 2.6.1.1, 2.6.1.5, 2.6.1.57, 2.6.1.9
   2-oxoglutarate + L-tyrosine zwitterion <=> 3-(4-hydroxyphenyl)pyruvate + L-glutamate  (intracellular)
   Genes: hisC [SAMSHR1132_06690] or SAMSHR1132_RS13270 [SAMSHR1132_25040]

2. L-Tyrosine:oxygen oxidoreductase (deaminating) (MNXR14134_i), EC 1.4.3.2
   H(+) + H2O + dioxygen + L-tyrosine zwitterion <=> H(+) + NH4(+) + 3-(4-hydroxyphenyl)pyruvate + hydrogen peroxide  (intracellular)
   Genes: hisC [SAMSHR1132_06690] or SAMSHR1132_RS13270 [SAMSHR1132_25040]

Genes: hisC, SAMSHR1132_RS13270